One subsystem of EMBL GEMs Flavonifractor plautii YL31, a genome-scale metabolic model of Flavonifractor plautii YL31: 6 reactions and 9 genes.
The model file names no subsystems; reactions are grouped by the subsystem or pathway that their identifiers have in BiGG, VMH, KEGG or MetaCyc, so a group may be only a fragment of its pathway.

- Butanoyl-CoA <=> Isobutyryl-CoA in the cytosol. Isobutyryl-CoA mutase (EC 5.4.99.13), encoded by GXM20_RS13710 and GXM20_RS13705.
- Myo-Inositol + NAD+ => H+ + NADH + 2-Inosose in the cytosol. Inositol 2-dehydrogenase (EC 1.1.1.18), encoded by WP_065533762.1.
- Acetoacetate + Succinyl-CoA => Acetoacetyl-CoA + Succinate in the cytosol. 3-oxoacid CoA-transferase (Succinyl-CoA: acetoacetate) (EC 2.8.3.5), encoded by GXM20_RS00790 or WP_065535426.1 or (GXM20_RS18700 and WP_055270654.1).
- Gamma-hydroxybutyrate + Succinyl-CoA <=> Succinate + 4-Hydroxybutanoyl-CoA in the cytosol. 3-oxoacid CoA-transferase (Succinyl-CoA: 4-hydroxybutanoate), encoded by GXM20_RS00790.
- ATP + Phosphate + Pyruvate => AMP + H+ + Phosphoenolpyruvate + Diphosphate in the cytosol. Pyruvate,phosphate dikinase. (EC 2.7.9.1), encoded by WP_065533778.1.
- Vinylacetyl-CoA <=> Crotonoyl-CoA in the cytosol. Vinylacetyl-CoA Delta-isomerase (EC 5.3.3.3), encoded by GXM20_RS00770.

Subsystem: Central Metabolism